# Vancomycin resistance - Sulfurospirillum diekertiae ACSTCE
KEGG pathway sult01502
Organism: Sulfurospirillum diekertiae ACSTCE (Prokaryotes > Bacteria > Campylobacterota > Sulfurospirillum)
Derived from the reference map by orthology, which does not show that the pathway is active here.
Only part of this genome's gene assignments is listed here.
Class: Human Diseases > Drug resistance: antimicrobial

Vancomycin (VCM) is a glycopeptide antibiotic agent that inhibits the synthesis of peptidolgycan in the production of bacterial cell walls. It is active in most Gram-positive bacteria and acts by binding to the D-Ala-D-Ala C-terminus of pentapeptide, thus blocking the addition of subunits to the peptidoglycan backbone. The resistance to VCM was first described among enterococci in the late 1980s in Europe. Subsequently, vancomycin-resistant enteococci (VRE) have been observed in many countries. The genes encoding resistance are carried on plasmids that can tranfer themselves from cell to cell and on tranponsons that can jump from plamids to the chromosome. Up to now, at least six resistance operon types are characterized, namely VanA, VanB, VanC, VanD, VanE and VanG. The VanA and VanB operons are detected on plasmids or in the chromosome, whereas the rest are found in the chromosome. In addition, Streptomyces, which is non-pathogenic, non-glycopeptide-producing actinomycete, also shows high-level resistance to VCM. In Streptomyces, novel genes (vanK and vanJ) are characterized with no counterparts found in the resistance clusters of pathogenic bacteria. The expression of vancomycin resistance pathway is induced by the VanS-VanR two component system, and D-Ala-D-Lac or D-Ala-D-Ser dipsipeptides are formed in place of D-Ala-D-Ala dipeptide. Thus, VCM cannot bind to pentadepsipeptide[D-Lac] or pentadepsipeptide[D-Ser]. The D-Ala-D-Lac variation shows high levels of resistance to VCM, especially in VanA type, wheras the D-Ala-D-Ser variation shows low levels of resistance. The modified pepidoglycan can interact with cross-linking enzymes (PBPs), thus cell wall is successfully formed.

## Genes
- murG (FA592_02845): UDP-N-acetylglucosamine--N-acetylmuramyl-(pentapeptide) pyrophosphoryl-undecaprenol N-acetylglucosamine transferase [K02563; EC 2.4.1.227]
- FA592_06880: D-alanyl-D-alanine carboxypeptidase family protein [K07260; EC 3.4.17.14]
